One subsystem of 851.301 (emmamglass/PATHGENN), a genome-scale metabolic model of Fusobacterium nucleatum: 4 reactions and 2 genes.
The model file names no subsystems; reactions are grouped by the subsystem or pathway that their identifiers have in BiGG, VMH, KEGG or MetaCyc, so a group may be only a fragment of its pathway.
Gene identifiers with a prefix, such as rer:RER_54220, appear to be sequence matches in KEGG and can belong to other species.

reaction | equation | compartment | EC | gene rule | PMID
rxn03691 | 3-Chloro-cis,cis-muconate + H+ <-> Protoanemonin + Cl- + CO2 | cytosol | 5.5.1.1 | rer:RER_54220 | -
rxn03746 | 2,5-Dichlorohydroquinone + 2 NADH + O2 + H+ <-> 5-Chloro-1,2,4-trihydroxybenzene + H2O + 2 NAD + Cl- | cytosol | 1.14.13.- | phs:C2L64_40515 | -
rxn03749 | 2,4,6-Trichlorophenol + 2 NADH + O2 + H+ <-> 2,6-Dichlorohydroquinone + H2O + 2 NAD + Cl- | cytosol | 1.14.13.- | phs:C2L64_40515 | -
rxn03747 | 2,4,5-Trichlorophenol + 2 NADH + O2 + 2 H+ <-> H2O + 2 NAD + Cl- + 2,5-Dichlorohydroquinone | cytosol | 1.14.13.- | phs:C2L64_40515 | -

Genes: rer:RER_54220, phs:C2L64_40515

Subsystem: Chlorocyclohexane and chlorobenzene degradation